One subsystem of 1437007.3 (emmamglass/PATHGENN), a genome-scale metabolic model of Streptococcus pyogenes STAB902: 13 reactions and 14 genes.
The model file names no subsystems; reactions are grouped by the subsystem or pathway that their identifiers have in BiGG, VMH, KEGG or MetaCyc, so a group may be only a fragment of its pathway.
Identifiers like spg:SpyM3_1407 are KEGG genes, often of other species, which seem to stand in for this genome's matching genes.

- ATP + L-Glutamate <-> L-Glutamyl 5-phosphate + ADP in the cytosol. ATP-L-glutamate 5-phosphotransferase (EC 2.7.2.11), encoded by spg:SpyM3_1407.
- NADPH + H+ + L-Glutamyl 5-phosphate -> L-Glutamate5-semialdehyde + NADP + Phosphate in the cytosol. Glutamate-5-Semialdehyde Dehydrogenase, Glyoxysome (EC 1.2.1.41), encoded by sph:MGAS10270_Spy1488 or spg:SpyM3_1406.
- Allophanate + H2O + 3 H+ -> 2 CO2 + 2 NH3 in the cytosol. Urea-1-carboxylate amidohydrolase (EC 3.5.1.54), encoded by ndp:E2C04_14660.
- 4-Guanidinobutanamide + H2O -> 4-Guanidinobutanoate + NH3 in the cytosol. 4-Guanidinobutanamide amidohydrolase (EC 3.5.1.4), encoded by spg:SpyM3_0618 or lagg:B0E33_10030 or vei:Veis_0353.
- trans-4-Hydroxy-L-proline + NAD <-> 3-Hydroxy-L-1-pyrroline-5-carboxylate + NADH + 2 H+ in the cytosol. HPROa (EC 1.5.1.2), encoded by fpla:A4U99_07255 or spg:SpyM3_0088.
- NADP + trans-4-Hydroxy-L-proline <-> NADPH + 2 H+ + 3-Hydroxy-L-1-pyrroline-5-carboxylate in the cytosol. L-hydroxyproline dehydrogenase (NADP) (EC 1.5.1.2), encoded by fpla:A4U99_07255 or spg:SpyM3_0088.
- Ornithine + Carbamoylphosphate -> Citrulline + Phosphate + H+ in the cytosol. Carbamoyl-phosphate:L-ornithine carbamoyltransferase (EC 2.1.3.3), encoded by spy:SPy_1544.
- L-Arginine + H2O -> NH3 + Citrulline in the cytosol. ARGININE-DEIMINASE-RXN (EC 3.5.3.6), encoded by spg:SpyM3_1196.
- Creatinine + H2O <-> Creatine in the cytosol. Creatinine amidohydrolase (EC 3.5.2.10), encoded by crs:FQB35_12790.
- Ornithine -> L-Proline + NH3 in the cytosol. L-Ornithine Ammonia-Lyase (Cyclizing; L-Proline-Forming) (EC 4.3.1.12), encoded by car:cauri_1343.
- L-Proline + NADP <-> 1-Pyrroline-5-carboxylate + NADPH + 2 H+ in the cytosol. 1-pyrroline-5-carboxylate reductase (EC 1.5.1.2), encoded by fpla:A4U99_07255 or spg:SpyM3_0088.
- NAD + L-Proline <-> NADH + 2 H+ + 1-Pyrroline-5-carboxylate in the cytosol. 1-pyrroline-5-carboxylate reductase (EC 1.5.1.2), encoded by fpla:A4U99_07255 or spg:SpyM3_0088.
- L-Proline -> D-Proline in the cytosol. Proline Racemase (EC 5.1.1.4), encoded by hdi:HDIA_0807.

Subsystem: Arginine and proline metabolism